Cardiolipin Biosynthesis CL(18:2(9Z,12Z)/20:5(5Z,8Z,11Z,14Z,17Z)/14:0/20:2(11Z,14Z)) (SMP0658337)

Organism: Rattus norvegicus
Category: Metabolite Pathway / Metabolic
Propagated by homology from SMP02

Summary:
Cardiolipin (CL) is an important component of the inner mitochondrial membrane where it constitutes about 20% of the total lipid composition. It is essential for the optimal function of numerous enzymes that are involved in mitochondrial energy metabolism (Wikipedia). Cardiolipin biosynthesis occurs mainly in the mitochondria, but there also exists an alternative synthesis route for CDP-diacylglycerol that takes place in the endoplasmic reticulum. This second route may supplement this pathway. All membrane-localized enzymes are coloured dark green in the image. First, dihydroxyacetone phosphate (or glycerone phosphate) from glycolysis is used by the cytosolic enzyme glycerol-3-phosphate dehydrogenase [NAD(+)] to synthesize sn-glycerol 3-phosphate. Second, the mitochondrial outer membrane enzyme glycerol-3-phosphate acyltransferase esterifies an acyl-group to the sn-1 position of sn-glycerol 3-phosphate to form 1-acyl-sn-glycerol 3-phosphate (lysophosphatidic acid or LPA). Third, the enzyme 1-acyl-sn-glycerol-3-phosphate acyltransferase converts LPA into phosphatidic acid (PA or 1,2-diacyl-sn-glycerol 3-phosphate) by esterifying an acyl-group to the sn-2 position of the glycerol backbone. PA is then transferred to the inner mitochondrial membrane to continue cardiolipin synthesis. Fourth, magnesium-dependent phosphatidate cytidylyltransferase catalyzes the conversion of PA into CDP-diacylglycerol. Fifth, CDP-diacylglycerol--glycerol-3-phosphate 3-phosphatidyltransferase synthesizes phosphatidylglycerophosphate (PGP). Sixth, phosphatidylglycerophosphatase and protein-tyrosine phosphatase dephosphorylates PGP to form phosphatidylglycerol (PG). Last, cardiolipin synthase catalyzes the synthesis of cardiolipin by transferring a phosphatidyl group from a second CDP-diacylglycerol to PG. It requires a divalent metal cation cofactor.

References:
PMID 15057822, PMID 22673903, PMID 15489334, PMID 15632090